Riboflavin metabolism - Helicobacter pylori B8
KEGG pathway hpl00740
Organism: Helicobacter pylori B8 (Prokaryotes > Bacteria > Campylobacterota > Helicobacter)
The steps and any description are KEGG's general ones. This genome's genes are matched to them by orthology.
Class: Metabolism > Metabolism of cofactors and vitamins

[Riboflavin biosynthesis, plants and bacteria, GTP => riboflavin/FMN/FAD (module M00125, partly present)]
(1) GTP => 2,5-Diamino-6-(5-phospho-D-ribosylamino)pyrimidin-4(3H)-one. GTP + 4 H2O <=> Formate + 2,5-Diamino-6-(5-phospho-D-ribosylamino)pyrimidin-4(3H)-one + 2 Orthophosphate (R00425, EC 3.5.4.25). Catalysed by GTP cyclohydrolase II: ribA (HPB8_1010); 3,4-dihydroxy 2-butanone 4-phosphate synthase / GTP cyclohydrolase II: ribBA (HPB8_1012).
(2) 2,5-Diamino-6-(5-phospho-D-ribosylamino)pyrimidin-4(3H)-one => 5-Amino-6-(5'-phosphoribosylamino)uracil. 2,5-Diamino-6-(5-phospho-D-ribosylamino)pyrimidin-4(3H)-one + H2O <=> 5-Amino-6-(5'-phosphoribosylamino)uracil + Ammonia (R03459, EC 3.5.4.26). Catalysed by diaminohydroxyphosphoribosylaminopyrimidine deaminase / 5-amino-6-(5-phosphoribosylamino)uracil reductase: ribG (HPB8_24).
(3) 5-Amino-6-(5'-phosphoribosylamino)uracil => 5-Amino-6-(5'-phospho-D-ribitylamino)uracil. 5-Amino-6-(5'-phospho-D-ribitylamino)uracil + NADP+ <=> 5-Amino-6-(5'-phosphoribosylamino)uracil + NADPH + H+ (R03458, EC 1.1.1.193). Catalysed by diaminohydroxyphosphoribosylaminopyrimidine deaminase / 5-amino-6-(5-phosphoribosylamino)uracil reductase: ribG.
(4) 5-Amino-6-(5'-phospho-D-ribitylamino)uracil => 5-Amino-6-(1-D-ribitylamino)uracil. Reaction R07280. No gene is listed for this step.
(5) New starting compound: D-Ribulose 5-phosphate => L-3,4-Dihydroxybutan-2-one 4-phosphate. D-Ribulose 5-phosphate <=> L-3,4-Dihydroxybutan-2-one 4-phosphate + Formate (R07281, EC 4.1.99.12). Catalysed by 3,4-dihydroxy 2-butanone 4-phosphate synthase / GTP cyclohydrolase II: ribBA.
(6) 5-Amino-6-(1-D-ribitylamino)uracil + L-3,4-Dihydroxybutan-2-one 4-phosphate => 6,7-Dimethyl-8-(D-ribityl)lumazine. 5-Amino-6-(1-D-ribitylamino)uracil + L-3,4-Dihydroxybutan-2-one 4-phosphate <=> 6,7-Dimethyl-8-(D-ribityl)lumazine + 2 H2O + Orthophosphate (R04457, EC 2.5.1.78). Catalysed by 6,7-dimethyl-8-ribityllumazine synthase: ribH (HPB8_1623).
(7) 6,7-Dimethyl-8-(D-ribityl)lumazine => Riboflavin. 2 6,7-Dimethyl-8-(D-ribityl)lumazine <=> Riboflavin + 5-Amino-6-(1-D-ribitylamino)uracil (R00066, EC 2.5.1.9). Catalysed by riboflavin synthase: ribE (HPB8_1643).
(8) Riboflavin => FMN. ATP + Riboflavin <=> ADP + FMN (R00549, EC 2.7.1.26). Catalysed by riboflavin kinase / FMN adenylyltransferase: ribC (HPB8_1206).
(9) FMN => FAD. ATP + FMN <=> Diphosphate + FAD (R00161, EC 2.7.7.2). Catalysed by riboflavin kinase / FMN adenylyltransferase: ribC.

[Further reactions]
Dimethylallyl phosphate + Reduced FMN => Prenylated FMNH2. Dimethylallyl phosphate + Reduced FMN <=> Prenylated FMNH2 + Orthophosphate (R11225, EC 2.5.1.129). Catalysed by flavin prenyltransferase: ubiD1 (HPB8_54).
Prenol => Dimethylallyl phosphate. Prenol + ATP <=> Dimethylallyl phosphate + ADP (R12897, EC 2.7.1.-). Catalysed by hydroxyethylthiazole kinase: thiM (HPB8_1055).
